iGC535_Chlorobenzene (cristalzucsd/Nitrosomonaseuropaea): Transport, Outer Membrane Porin
Organism: an organism or community that the file does not name
51 reactions and 3 genes.
The model file names no subsystems; reactions are grouped by the subsystem or pathway that their identifiers have in BiGG, VMH, KEGG or MetaCyc, so a group may be only a fragment of its pathway.

- O2 [extracellular space] ⇌ O2 [periplasm]. Oxygen transport via diffusion (extracellular to periplasm), no gene assigned.
- H2O [extracellular space] ⇌ H2O [periplasm]. H2O transport via diffusion (extracellular to periplasm), encoded by ALW85_RS13290 or ALW85_RS05345.
- Urea [extracellular space] ⇌ Urea [periplasm]. Urea transport via diffusion (extracellular to periplasm), encoded by ALW85_RS05510.
- Ammonium [extracellular space] ⇌ Ammonium [periplasm]. Ammonia transport via diffusion (extracellular to periplasm), encoded by ALW85_RS13290 or ALW85_RS05345.
- Nitrite [extracellular space] ⇌ nitrite [periplasm]. Nitrite transport via diffusion (extracellular to periplasm), encoded by ALW85_RS13290 or ALW85_RS05345.
- Nitric oxide [extracellular space] ⇌ Nitric oxide [periplasm]. Nitric oxide transport via diffusion (extracellular to periplasm), no gene assigned.
- Nitrous oxide [extracellular space] ⇌ Nitrous oxide [periplasm]. Nitrious oxide transport via diffusion (extracellular to periplasm), no gene assigned.
- Methanol [extracellular space] ⇌ Methanol [periplasm]. Methanol transport via diffusion (extracellular to periplasm), encoded by ALW85_RS13290 or ALW85_RS05345.
- Glycerol [extracellular space] ⇌ Glycerol [periplasm]. Glycerol transport via diffusion (extracellular to periplasm), encoded by ALW85_RS13290 or ALW85_RS05345.
- H+ [extracellular space] ⇌ H+ [periplasm]. Proton transport via diffusion (extracellular to periplasm), encoded by ALW85_RS13290 or ALW85_RS05345.
- Hydrogen [extracellular space] ⇌ Hydrogen [periplasm]. Hydrogen transport via diffusion (extracellular to periplasm), encoded by ALW85_RS13290 or ALW85_RS05345.
- Acetate [extracellular space] ⇌ Acetate [periplasm]. Acetate transport via diffusion (extracellular to periplasm), encoded by ALW85_RS13290 or ALW85_RS05345.
- D-Galacturonate [extracellular space] ⇌ D-Galacturonate [periplasm]. D-galacturonate transport via diffusion (extracellular to periplasm), encoded by ALW85_RS13290 or ALW85_RS05345.
- L-Isoleucine [extracellular space] ⇌ L-Isoleucine [periplasm]. L-isoleucine transport via diffusion (extracellular to periplasm), encoded by ALW85_RS13290 or ALW85_RS05345.
- Potassium [extracellular space] ⇌ Potassium [periplasm]. Potassium transport via diffusion (extracellular to periplasm), encoded by ALW85_RS13290 or ALW85_RS05345.
- D-Glucuronate [extracellular space] ⇌ D-Glucuronate [periplasm]. D-glucuronat transport via diffusion (extracellular to periplasm), encoded by ALW85_RS13290 or ALW85_RS05345.
- Phosphate [extracellular space] ⇌ Phosphate [periplasm]. Phosphate transport via diffusion (extracellular to periplasm), encoded by ALW85_RS13290 or ALW85_RS05345.
- Pyruvate [extracellular space] ⇌ Pyruvate [periplasm]. Pyruvate transport via diffusion (extracellular to periplasm), encoded by ALW85_RS13290 or ALW85_RS05345.
- Sulfate [extracellular space] ⇌ Sulfate [periplasm]. Sulfate transport via diffusion (extracellular to periplasm), encoded by ALW85_RS13290 or ALW85_RS05345.
- Taurine [extracellular space] ⇌ Taurine [periplasm]. Taurine transport via diffusion (extracellular to periplasm), encoded by ALW85_RS13290 or ALW85_RS05345.
- Sodium [extracellular space] ⇌ Sodium [periplasm]. Sodium transport via diffusion (extracellular to periplasm), encoded by ALW85_RS13290 or ALW85_RS05345.
- Butyrate (n-C4:0) [extracellular space] ⇌ Butyrate (n-C4:0) [periplasm]. Butyrate transport via diffusion (extracellular to periplasm), encoded by ALW85_RS13290 or ALW85_RS05345.
- CO2 [extracellular space] ⇌ CO2 [periplasm]. CO2 transport via diffusion (extracellular to periplasm), encoded by ALW85_RS13290 or ALW85_RS05345.
- L-Leucine [extracellular space] ⇌ L-Leucine [periplasm]. L-leucine transport via diffusion (extracellular to periplasm), encoded by ALW85_RS13290 or ALW85_RS05345.
- L-Lysine [extracellular space] ⇌ L-Lysine [periplasm]. L-lysine transport via diffusion (extracellular to periplasm), encoded by ALW85_RS13290 or ALW85_RS05345.
- D-Fructose [extracellular space] ⇌ D-Fructose [periplasm]. D-fructose transport via diffusion (extracellular to periplasm), no gene assigned.
- Fe2+ [extracellular space] ⇌ Fe2+ [periplasm]. Iron (II) transport via diffusion (extracellular to periplasm), encoded by ALW85_RS13290 or ALW85_RS05345.
- Thiosulfate [extracellular space] ⇌ Thiosulfate [periplasm]. Thiosulfate transport via diffusion (extracellular to periplasm), encoded by ALW85_RS13290 or ALW85_RS05345.
- L-Valine [extracellular space] ⇌ L-Valine [periplasm]. L-valine transport via diffusion (extracellular to periplasm), encoded by ALW85_RS13290 or ALW85_RS05345.
- Ethanesulfonate [extracellular space] ⇌ Ethanesulfonate [periplasm]. Ethanesulfonate transport via diffusion (extracellular to periplasm), encoded by ALW85_RS13290 or ALW85_RS05345.
- Butanesulfonate [extracellular space] ⇌ Butanesulfonate [periplasm]. Butanesulfonate transport via diffusion (extracellular to periplasm), encoded by ALW85_RS13290 or ALW85_RS05345.
- Sulfoacetate [extracellular space] ⇌ Sulfoacetate [periplasm]. Sulfoaceate transport via diffusion (extracellular to periplasm), encoded by ALW85_RS13290 or ALW85_RS05345.
- Sulfite [extracellular space] ⇌ Sulfite [periplasm]. Sulfite transport via diffusion (extracellular to periplasm), encoded by ALW85_RS13290 or ALW85_RS05345.
- Isethionic acid [extracellular space] ⇌ Isethionic acid [periplasm]. Isethionate transport via diffusion (extracellular to periplasm), encoded by ALW85_RS13290 or ALW85_RS05345.
- Methanesulfonate [extracellular space] ⇌ Methanesulfonate [periplasm]. Methanesulfonate transport via diffusion (extracellular to periplasm), encoded by ALW85_RS13290 or ALW85_RS05345.
- Molybdate [extracellular space] ⇌ Molybdate [periplasm]. Molybdate transport via diffusion (extracellular to periplasm), encoded by ALW85_RS13290 or ALW85_RS05345.
- D-Alanine [extracellular space] ⇌ D-Alanine [periplasm]. D-Alanine transport via diffusion (extracellular to periplasm), no gene assigned.
- Fe3+ [extracellular space] ⇌ Fe3+ [periplasm]. Iron (III) transport via diffusion (extracellular to periplasm), encoded by ALW85_RS13290 or ALW85_RS05345.
- Magnesium [extracellular space] ⇌ Magnesium [periplasm]. Magnesium (Mg+2) transport via diffusion (extracellular to periplasm), encoded by ALW85_RS13290 or ALW85_RS05345.
- Zinc [extracellular space] ⇌ Zinc [periplasm]. Zinc (Zn+2) transport via diffusion (extracellular to periplasm), encoded by ALW85_RS13290 or ALW85_RS05345.
- Cadmium [extracellular space] ⇌ Cadmium [periplasm]. Cadmium (Cd+2) transport via diffusion (extracellular to periplasm), encoded by ALW85_RS13290 or ALW85_RS05345.
- Co2+ [extracellular space] ⇌ Co2+ [periplasm]. Cobalt (Co+2) transport via diffusion (extracellular to periplasm), encoded by ALW85_RS13290 or ALW85_RS05345.
- Ethanol [extracellular space] ⇌ Ethanol [periplasm]. Ethanol transport via diffusion (extracellular to periplasm), encoded by ALW85_RS13290 or ALW85_RS05345.
- Copper [extracellular space] ⇌ Copper [periplasm]. Copper (Cu+2) transport via diffusion (extracellular to periplasm), encoded by ALW85_RS13290 or ALW85_RS05345.
- Chloride [extracellular space] ⇌ Chloride [periplasm]. Chloride (Cl-1) transport via diffusion (extracellular to periplasm), encoded by ALW85_RS13290 or ALW85_RS05345.
- Manganese [extracellular space] ⇌ Manganese [periplasm]. Manganese (Mn+2) transport via diffusion (extracellular to periplasm), encoded by ALW85_RS13290 or ALW85_RS05345.
- Nitrate [extracellular space] ⇌ Nitrate [periplasm]. Nitrate transport via diffusion (extracellular to periplasm), encoded by ALW85_RS13290 or ALW85_RS05345.
- Formate [extracellular space] ⇌ Formate [periplasm]. Formate transport via diffusion (extracellular to periplasm), encoded by ALW85_RS13290 or ALW85_RS05345.
- Calcium [extracellular space] ⇌ Calcium [periplasm]. Calcium (Ca+2) transport via diffusion (extracellular to periplasm) (EC 3.6.3.8), encoded by ALW85_RS13290 or ALW85_RS05345.
- Cu+ [extracellular space] ⇌ Cu+ [periplasm]. Copper (Cu+1) transport via diffusion (extracellular to periplasm), encoded by ALW85_RS13290 or ALW85_RS05345.
- Propionate (n-C3:0) [extracellular space] ⇌ Propionate (n-C3:0) [periplasm]. Propionate transport via diffusion, encoded by ALW85_RS13290 or ALW85_RS05345.

Genes: ALW85_RS13290, ALW85_RS05345, ALW85_RS05510